One subsystem of Path2Models BMID000000142646, a genome-scale metabolic model of Rivularia sp. PCC 7116: 2 reactions and 5 genes.
The model assigns no subsystems; reactions are grouped by the KEGG pathway of their KEGG reaction, so a group may be only a fragment of its pathway. Arrows are two-way because the pipeline did not curate directions.

- H(+) + D-alanyl-D-alanine + ADP + phosphate ⇌ 2 D-alanine zwitterion + ATP in the intracellular. D-alanine:D-alanine ligase (ADP-forming) (EC 6.3.2.4), encoded by Riv7116_2990 or Riv7116_4593 or Riv7116_6678. KEGG R01150.
- D-alanine zwitterion ⇌ L-alanine zwitterion in the intracellular. alanine racemase (EC 5.1.1.1), encoded by Riv7116_0676 or Riv7116_6778. KEGG R00401.

Subsystem: D-Alanine metabolism